Glycine and Serine Metabolism in Bacteroides thetaiotaomicron
Subsystem of Bacteroides thetaiotaomicron VPI-5482 (cgj-tang/MAMBO_MCMC_run), a genome-scale metabolic model of Bacteroides thetaiotaomicron. It holds 5 reactions and 5 genes.
The model file names no subsystems; reactions are grouped by the subsystem or pathway that their identifiers have in BiGG, VMH, KEGG or MetaCyc, so a group may be only a fragment of its pathway.

1. phosphoserine transaminase (PSERT), EC 2.6.1.52
   3-phosphonatooxypyruvate(3-) + L-glutamate(1-) -> 2-Oxoglutarate + O-Phospho-L-serine  (cytosol)
   Genes: 6666666.58896.peg.1226

2. phosphoserine phosphatase (L-serine) (PSP_L), EC 3.1.3.3
   H2O + O-Phospho-L-serine -> phosphate + L-serine  (cytosol)
   Genes: 226186.12.peg.849

3. glycine hydroxymethyltransferase, reversible (GHMT2r), EC 2.1.2.1
   L-serine + 5,6,7,8-Tetrahydrofolate <-> Glycine + H2O + 5,10-Methylenetetrahydrofolate  (cytosol)
   Genes: 6666666.58896.peg.778

4. glycine C-acetyltransferase (GLYAT), EC 2.3.1.29
   Acetyl-CoA + Glycine <-> L-2-amino-3-oxobutanoic acid + CoA  (cytosol)
   Genes: 6666666.58896.peg.1458

5. L-threonine dehydrogenase (THRD), EC 1.1.1.103
   NAD+ + L-threonine -> L-2-amino-3-oxobutanoic acid + H+ + NADH  (cytosol)
   Genes: 6666666.58896.peg.1457